Gut microbiome atlas model msp_1308: Porphyrin and chlorophyll metabolism
Organism: Turicibacter sanguinis 2 (metagenomic species pangenome msp_1308)
11 reactions.
The model file names no subsystems; reactions are grouped by the subsystem or pathway that their identifiers have in BiGG, VMH, KEGG or MetaCyc, so a group may be only a fragment of its pathway.

- 2 5-Aminolevulinate -> 2 H2O + H+ + Porphobilinogen in the cytosol. 5-Aminolevulinate hydro-lyase(adding 5-aminolevulinate and (EC 4.2.1.24), no gene assigned.
- H2O + 4 Porphobilinogen -> 4 NH3 + Hydroxymethylbilane in the cytosol. Porphobilinogen ammonia-lyase (polymerizing) (EC 2.5.1.61, 4.3.1.8), no gene assigned.
- Hydroxymethylbilane <-> H2O + UroporphyrinogenIII in the cytosol. Hydroxymethylbilane hydro-lyase(cyclizing) (EC 4.2.1.75), no gene assigned.
- 2 S-Adenosyl-L-methionine + UroporphyrinogenIII <-> 2 S-Adenosyl-homocysteine + 2 H+ + Precorrin 2 in the cytosol. S-Adenosyl-L-methionine:uroporphyrin-III C-methyltransferase (EC 2.1.1.107), no gene assigned.
- 5-Aminolevulinate <-> L-Glutamate1-semialdehyde in the cytosol. (S)-4-Amino-5-oxopentanoate 4,5-aminomutase (EC 5.4.3.8), no gene assigned.
- NADPH + H+ + L-Glutamyl-tRNA-Glu <-> NADP + L-Glutamate1-semialdehyde + tRNA-Glu in the cytosol. L-glutamate-semialdehyde: NADP+ (EC 1.2.1.70), no gene assigned.
- ATP + L-Glutamate + H+ + tRNA-Glu -> PPi + AMP + L-Glutamyl-tRNA-Glu in the cytosol. L-Glutamate:tRNA(Glu) ligase (AMP-forming) (EC 6.1.1.17, 6.1.1.24), no gene assigned.
- 2 H+ + Siroheme -> Sirohydrochlorin + Fe2+ in the cytosol. S-Adenosyl-L-methionine:uroporphyrin-III C-methyltransferase (EC 4.99.1.4), no gene assigned.
- NADH + H+ + Sirohydrochlorin -> NAD + Precorrin 2 in the cytosol. S-Adenosyl-L-methionine:uroporphyrin-III C-methyltransferase (EC 1.3.1.76, 2.1.1.107), no gene assigned.
- Cobalt-precorrin 2 -> 2 H+ + Co2+ + Sirohydrochlorin in the cytosol. sirohydrochlorin cobalt-lyase (EC 4.99.1.3), no gene assigned.
- 2 S-Adenosyl-L-methionine + CoproporphyrinogenIII <-> 2 CO2 + 2 L-Methionine + ProtoporphyrinogenIX + 2 5'-Deoxyadenosine in the cytosol. coproporphyrinogen-III:S-adenosyl-L-methionine (EC 1.3.99.22), no gene assigned.